Pyrimidine synthesis in Enterococcus faecalis T19
Subsystem of AGORA2 Enterococcus faecalis T19, a genome-scale metabolic model of Enterococcus faecalis T19, version 2.01. It holds 22 reactions and 16 genes.

- 2 ATP + L-glutamine + Water + Bicarbonate -> 2 ADP + Carbamoyl phosphate + L-glutamate + 2 proton + hydrogenphosphate in the cytosol. Carbamoyl-Phosphate Synthase (Glutamine-Hydrolysing) (EC 6.3.5.5), encoded by 1169300.3.1579_1.peg or 1169300.3.1580_4.peg.
- L-aspartate + Carbamoyl phosphate -> N-Carbamoyl-L-aspartate + proton + hydrogenphosphate in the cytosol. aspartate carbamoyltransferase (EC 2.1.3.2), encoded by 1169300.3.1582_5.peg.
- (S)-dihydroorotate + Water <-> N-Carbamoyl-L-aspartate + proton in the cytosol. Dihydroorotase (EC 3.5.2.3), encoded by 1169300.3.1581_6.peg.
- ATP + L-glutamine + Water + UTP -> ADP + CTP + L-glutamate + 2 proton + hydrogenphosphate in the cytosol. CTP Synthase (Glutamine) (EC 6.3.4.2), encoded by 1169300.3.1102_19.peg.
- (S)-dihydroorotate + Fumarate -> Orotate + Succinate in the cytosol. Fumarate dependent DHORD (EC 1.3.98.1), encoded by 1169300.3.2247_8.peg or 1169300.3.265_9.peg.
- Orotate + 5-Phospho-alpha-D-ribose 1-diphosphate -> Orotidine 5-phosphate + Diphosphate in the cytosol. Orotidine-5-phosphate pyrophosphate phosphoribosyltransferase (EC 2.4.2.10), encoded by 1169300.3.1575_13.peg.
- proton + Orotidine 5-phosphate -> Carbon dioxide + UMP in the cytosol. Orotidine-5-Phosphate Decarboxylase (EC 4.1.1.23), encoded by 1169300.3.1576_14.peg.
- ATP + Uridine -> ADP + proton + UMP in the cytosol. Uridine Kinase (ATP:Uridine) (EC 2.7.1.213, 2.7.1.48), encoded by WO7_RS07615.
- Cytidine + dCTP -> CMP + dCDP + proton in the cytosol. cytidine kinase (dCTP:Cytidine) (EC 2.7.1.48), encoded by WO7_RS07615.
- Cytidine + dUTP -> CMP + dUDP + proton in the cytosol. cytidine kinase (dUTP:Cytidine) (EC 2.7.1.48), encoded by WO7_RS07615.
- Cytidine + dATP -> CMP + dADP + proton in the cytosol. cytidine kinase (dATP:Cytidine) (EC 2.7.1.48), encoded by WO7_RS07615.
- Cytidine + dGTP -> CMP + dGDP + proton in the cytosol. cytidine kinase (dGTP:Cytidine) (EC 2.7.1.48), encoded by WO7_RS07615.
- Cytidine + dTTP -> CMP + dTDP + proton in the cytosol. cytidine kinase (dTTP:Cytidine) (EC 2.7.1.48), encoded by WO7_RS07615.
- GTP + Uridine -> GDP + proton + UMP in the cytosol. uridine kinase (GTP:Uridine) (EC 2.7.1.48), encoded by WO7_RS07615.
- ITP(3-) + Uridine -> proton + IDP(3-) + UMP in the cytosol. uridine kinase (ITP:Uridine) (EC 2.7.1.48), encoded by WO7_RS07615.
- Uridine + UTP -> proton + UDP + UMP in the cytosol. uridine kinase (UTP:Uridine) (EC 2.7.1.48), encoded by WO7_RS07615.
- dCTP + Uridine -> dCDP + proton + UMP in the cytosol. uridine kinase (dCTP:Uridine) (EC 2.7.1.48), encoded by WO7_RS07615.
- dUTP + Uridine -> dUDP + proton + UMP in the cytosol. uridine kinase (dUTP:Uridine) (EC 2.7.1.48), encoded by WO7_RS07615.
- dATP + Uridine -> dADP + proton + UMP in the cytosol. uridine kinase (dATP:Uridine) (EC 2.7.1.48), encoded by WO7_RS07615.
- dGTP + Uridine -> dGDP + proton + UMP in the cytosol. uridine kinase (dGTP:Uridine) (EC 2.7.1.48), encoded by WO7_RS07615.
- dTTP + Uridine -> dTDP + proton + UMP in the cytosol. uridine kinase (dTTP:Uridine) (EC 2.7.1.48), encoded by WO7_RS07615.
- alpha-D-Ribose 5-phosphate + uracil <-> Water + Pseudouridine 5-phosphate in the cytosol. yUMP synthetase (EC 4.2.1.70), encoded by ((WO7_RS04795 or WO7_RS17575) and WO7_RS09925) or unknown genes and WO7_RS06795 and WO7_RS11675 and WO7_RS10825).